One subsystem of Path2Models BMID000000140981, a genome-scale metabolic model of Nautilia profundicola (strain ATCC BAA-1463 / DSM 18972 / AmH): 10 reactions and 14 genes.
The model assigns no subsystems; reactions are grouped by the KEGG pathway of their KEGG reaction, so a group may be only a fragment of its pathway. Arrows are two-way because the pipeline did not curate directions.

reaction | equation | compartment | EC | gene rule | PMID
L-Isoleucine:oxygen oxidoreductase (deaminating) | H2O + L-isoleucine zwitterion + dioxygen <=> NH4(+) + hydrogen peroxide + (S)-3-methyl-2-oxovalerate | intracellular | 1.4.3.2 | NAMH_1559 | -
L-Isoleucine:2-oxoglutarate aminotransferase | 2-oxoglutarate + L-isoleucine zwitterion <=> (S)-3-methyl-2-oxovalerate + L-glutamate | intracellular | 2.6.1.42, 2.6.1.67 | NAMH_1559 or MetaCyc_GH7N_1554_MONOMER | -
R07603 | 2 H(+) + (S)-3-methyl-2-oxovalerate + Thiamine diphosphate <=> CO(2) + 2-Methyl-1-hydroxybutyl-TPP | intracellular | 1.2.4.4 | NAMH_0769 | -
R07604 | H(+) + [Dihydrolipoyllysine-residue (2-methylpropanoyl)transferase] S-(2-methylbutanoyl)dihydrolipoyllysine + Thiamine diphosphate <=> 2-Methyl-1-hydroxybutyl-TPP + Enzyme N6-(lipoyl)lysine | intracellular | 1.2.4.4 | NAMH_0769 | -
enzyme N6-(dihydrolipoyl)lysine:NAD+ oxidoreductase | H(+) + NADH(2-) + Enzyme N6-(lipoyl)lysine <=> dihydrolipoylprotein + NAD(+) | intracellular | 1.8.1.4 | NAMH_0769 or NAMH_1226 or NAMH_1227 or NAMH_1228 or NAMH_1229 or NAMH_0770 or NAMH_0771 or NAMH_0772 or NAMH_0240 or NAMH_0241 or NAMH_0242 or NAMH_0243 | -
(S)-2-methylbutanoyl-CoA:enzyme N6-(dihydrolipoyl)lysine S-(2-methylbutanoyl)transferase | dihydrolipoylprotein + 2-methylbutanoyl-CoA <=> CoA + [Dihydrolipoyllysine-residue (2-methylpropanoyl)transferase] S-(2-methylbutanoyl)dihydrolipoyllysine | intracellular | 2.3.1.168 | NAMH_0769 | -
L-leucine:NAD+ oxidoreductase (deaminating) | H(+) + NADH(2-) + NH4(+) + 4-methyl-2-oxopentanoate <=> L-leucine zwitterion + H2O + NAD(+) | intracellular | 1.4.1.9 | NAMH_1559 | -
L-Leucine:2-oxoglutarate aminotransferase | 4-methyl-2-oxopentanoate + L-glutamate <=> L-leucine zwitterion + 2-oxoglutarate | intracellular | 2.6.1.42, 2.6.1.6, 2.6.1.67 | NAMH_1559 or MetaCyc_GH7N_1554_MONOMER | -
L-Valine:2-oxoglutarate aminotransferase | 3-methyl-2-oxobutanoate + L-glutamate <=> L-valine zwitterion + 2-oxoglutarate | intracellular | 2.6.1.42, 2.6.1.6 | NAMH_1559 or MetaCyc_GH7N_1554_MONOMER | -
L-Valine:NAD+ oxidoreductase(deaminating) | H(+) + NADH(2-) + NH4(+) + 3-methyl-2-oxobutanoate <=> L-valine zwitterion + H2O + NAD(+) | intracellular | 1.4.1.23, 1.4.1.9 | NAMH_1559 | -

Subsystem: Valine, leucine and isoleucine degradation